One subsystem of Generated by homology with MetaCyc database (JunGeng/Microbiota-D3), a genome-scale metabolic model of Collinsella aerofaciens ATCC 25986: 4 reactions and 4 genes.

reaction | equation | compartment | EC | gene rule | PMID
4-hydroxy-tetrahydrodipicolinate synthase | L-aspartate 4-semialdehyde + pyruvate → (2S,4S)-4-hydroxy-2,3,4,5-tetrahydrodipicolinate + H+ + H2O | system | 4.3.3.7 | dapA | 20503968
4-hydroxy-tetrahydrodipicolinate reductase | (2S,4S)-4-hydroxy-2,3,4,5-tetrahydrodipicolinate + NADH-P-OR-NOP + H+ → (S)-2,3,4,5-tetrahydrodipicolinate + NAD(P)+ + H2O | system | 1.17.1.8 | WP_115596247.1 | 4378965
aspartate kinase;aspartokinase | ATP + L-aspartate → ADP + L-aspartyl-4-phosphate | system | 2.7.2.4 | GXM19_RS06130 | -
aspartate semialdehyde dehydrogenase;aspartate-beta-semialdehyde dehydrogenase;aspartate-semialdehyde dehydrogenase | L-aspartate 4-semialdehyde + NADP+ + phosphate ⇌ L-aspartyl-4-phosphate + NADPH + H+ | system | 1.2.1.11 | GXM19_RS06125 | -

Subsystem: L-lysine biosynthesis I